# Carbapenem biosynthesis - Geobacillus sp. GHH01
KEGG pathway ggh00332
Organism: Geobacillus sp. GHH01 (Prokaryotes > Bacteria > Bacilli > Geobacillus)
Derived from the reference map by orthology, which does not show that the pathway is active here.
Class: Metabolism > Biosynthesis of other secondary metabolites

Reactions:
L-Glutamate => L-Glutamyl 5-phosphate. ATP + L-Glutamate <=> ADP + L-Glutamyl 5-phosphate (R00239, EC 2.7.2.11). Catalysed by glutamate 5-kinase: proB (GHH_c20900).
L-Glutamyl 5-phosphate => L-Glutamate 5-semialdehyde. L-Glutamate 5-semialdehyde + Orthophosphate + NADP+ <=> L-Glutamyl 5-phosphate + NADPH + H+ (R03313, EC 1.2.1.41). Catalysed by glutamate-5-semialdehyde dehydrogenase: proA (GHH_c20910).
